One carbon pool by folate - Staphylococcus aureus subsp. aureus TCH60
KEGG pathway suq00670
Organism: Staphylococcus aureus subsp. aureus TCH60 (Prokaryotes > Bacteria > Bacilli > Staphylococcus)
Projected from a reference pathway through KEGG orthologs, so not all of it need apply to this organism.
Class: Metabolism > Metabolism of cofactors and vitamins

## C1-unit interconversion, prokaryotes (module M00140, complete in this genome)
Step 1: Tetrahydrofolate <=> 5,10-Methylenetetrahydrofolate. 5,10-Methylenetetrahydrofolate + Glycine + H2O <=> Tetrahydrofolate + L-Serine (R00945, EC 2.1.2.1). Catalysed by glycine hydroxymethyltransferase: glyA (HMPREF0772_11078).
Step 2: 5,10-Methylenetetrahydrofolate <=> 5,10-Methenyltetrahydrofolate. 5,10-Methylenetetrahydrofolate + NADP+ <=> 5,10-Methenyltetrahydrofolate + NADPH (R01220, EC 1.5.1.5). Catalysed by methylenetetrahydrofolate dehydrogenase (NADP+) / methenyltetrahydrofolate cyclohydrolase: folD (HMPREF0772_12170).
Step 3: 5,10-Methenyltetrahydrofolate <=> 10-Formyltetrahydrofolate. 5,10-Methenyltetrahydrofolate + H2O <=> 10-Formyltetrahydrofolate + H+ (R01655, EC 3.5.4.9). Catalysed by methylenetetrahydrofolate dehydrogenase (NADP+) / methenyltetrahydrofolate cyclohydrolase: folD.
Step 4: 10-Formyltetrahydrofolate <=> Tetrahydrofolate. Tetrahydrofolate + Formate + ATP <=> ADP + Orthophosphate + 10-Formyltetrahydrofolate (R00943, EC 6.3.4.3). Catalysed by formate--tetrahydrofolate ligase: fhs (HMPREF0772_11421).

## Further reactions
  5-Methyltetrahydrofolate <=> Tetrahydrofolate. 5-Methyltetrahydrofolate + L-Homocysteine <=> Tetrahydrofolate + L-Methionine (R00946, EC 2.1.1.13). Catalysed by methionine synthase / methylenetetrahydrofolate reductase (NADH): HMPREF0772_10137.
  Tetrahydrofolate <=> 5,10-Methylenetetrahydrofolate. [Protein]-S8-aminomethyldihydrolipoyllysine + Tetrahydrofolate <=> Dihydrolipoylprotein + 5,10-Methylenetetrahydrofolate + Ammonia (R04125, EC 2.1.2.10). Catalysed by glycine cleavage system T protein (aminomethyltransferase): gcvT (HMPREF0772_11604).
  5,10-Methylenetetrahydrofolate <=> Dihydrofolate. dUMP + 5,10-Methylenetetrahydrofolate <=> Dihydrofolate + dTMP (R02101, EC 2.1.1.45). Catalysed by thymidylate synthase: thyA (HMPREF0772_11779).
  Dihydrofolate <=> Tetrahydrofolate. Tetrahydrofolate + NAD+ <=> Dihydrofolate + NADH + H+ (R00936, EC 1.5.1.3). Catalysed by dihydrofolate reductase: folA (HMPREF0772_11780).
  Dihydrofolate <=> Tetrahydrofolate. Tetrahydrofolate + NADP+ <=> Dihydrofolate + NADPH + H+ (R00939, EC 1.5.1.3). Catalysed by dihydrofolate reductase: folA.
  5,10-Methylenetetrahydrofolate => 5-Methyltetrahydrofolate. 5-Methyltetrahydrofolate + NAD+ <=> 5,10-Methylenetetrahydrofolate + NADH + H+ (R07168, EC 1.5.1.54). Catalysed by methionine synthase / methylenetetrahydrofolate reductase (NADH): HMPREF0772_10137.
  5,10-Methenyltetrahydrofolate => Folinic acid. Folinic acid <=> 5,10-Methenyltetrahydrofolate + H2O (R02300, EC 2.1.2.10). Catalysed by glycine cleavage system T protein (aminomethyltransferase): gcvT.
  Folinic acid => 5,10-Methenyltetrahydrofolate. ATP + Folinic acid + H+ <=> ADP + Orthophosphate + 5,10-Methenyltetrahydrofolate (R02301, EC 6.3.3.2). Catalysed by 5-formyltetrahydrofolate cyclo-ligase: HMPREF0772_11590.
  5,10-Methenyltetrahydrofolate => Tetrahydrofolate. 5'-Phosphoribosylglycinamide + 5,10-Methenyltetrahydrofolate + H2O <=> 5'-Phosphoribosyl-N-formylglycinamide + Tetrahydrofolate (R04326, EC 2.1.2.2). Catalysed by phosphoribosylglycinamide formyltransferase 1: purN (HMPREF0772_12161).
  10-Formyltetrahydrofolate => Tetrahydrofolate. L-Methionyl-tRNA + 10-Formyltetrahydrofolate <=> Tetrahydrofolate + N-Formylmethionyl-tRNA (R03940, EC 2.1.2.9). Catalysed by methionyl-tRNA formyltransferase: fmt (HMPREF0772_12016).
  10-Formyltetrahydrofolate <=> Tetrahydrofolate. 10-Formyltetrahydrofolate + 5'-Phosphoribosylglycinamide <=> Tetrahydrofolate + 5'-Phosphoribosyl-N-formylglycinamide (R04325, EC 2.1.2.2). Catalysed by phosphoribosylglycinamide formyltransferase 1: purN.
  10-Formyltetrahydrofolate <=> Tetrahydrofolate. 10-Formyltetrahydrofolate + 1-(5'-Phosphoribosyl)-5-amino-4-imidazolecarboxamide <=> Tetrahydrofolate + 1-(5'-Phosphoribosyl)-5-formamido-4-imidazolecarboxamide (R04560, EC 2.1.2.3). Catalysed by phosphoribosylaminoimidazolecarboxamide formyltransferase / IMP cyclohydrolase: purH (HMPREF0772_12160).
  Folate => Tetrahydrofolate. Tetrahydrofolate + 2 NAD+ <=> Folate + 2 NADH + 2 H+ (R00937, EC 1.5.1.3). Catalysed by dihydrofolate reductase: folA.
  Folate => Tetrahydrofolate. Tetrahydrofolate + 2 NADP+ <=> Folate + 2 NADPH + 2 H+ (R00940, EC 1.5.1.3). Catalysed by dihydrofolate reductase: folA.
  Folate <=> Dihydrofolate. Dihydrofolate + NAD+ <=> Folate + NADH + H+ (R02235, EC 1.5.1.3). Catalysed by dihydrofolate reductase: folA.
  Folate <=> Dihydrofolate. Dihydrofolate + NADP+ <=> Folate + NADPH + H+ (R02236, EC 1.5.1.3). Catalysed by dihydrofolate reductase: folA.

## Modules complete in this genome
  Tetrahydrofolate biosynthesis, GTP => THF (M00126)
  C1-unit interconversion, prokaryotes (M00140)
  Betaine biosynthesis, choline => betaine (M00555)
  Glycine cleavage system (M00621)
